Tyrosine, Tryptophan, and Phenylalanine Metabolism in an organism or community that the file does not name
Subsystem of E. coli iJR904 (bioasp/meneco-pp), a genome-scale metabolic model of an organism or community that the file does not name. It holds 18 reactions.
The model file names no subsystems; reactions are grouped by the subsystem or pathway that their identifiers have in BiGG, VMH, KEGG or MetaCyc, so a group may be only a fragment of its pathway.

1. 3-deoxy-D-arabino-heptulosonate 7-phosphate synthetase, EC 2.5.1.54
   D-Erythrose 4-phosphate + H2O + Phosphoenolpyruvate => Phosphate + 2-Dehydro-3-deoxy-D-arabino-heptonate 7-phosphate  (cytosol)

2. 3-dehydroquinate synthase, EC 4.2.3.4
   2-Dehydro-3-deoxy-D-arabino-heptonate 7-phosphate => Phosphate + 3-Dehydroquinate  (cytosol)

3. Phenylalanine transaminase, EC 2.6.1.1, 2.6.1.5, 2.6.1.57
   2-Oxoglutarate + phe-L <=> glu-L + Phenylpyruvate  (cytosol)

4. Tyrosine transaminase, EC 2.6.1.1, 2.6.1.5, 2.6.1.57
   2-Oxoglutarate + tyr-L <=> glu-L + 3-(4-Hydroxyphenyl)pyruvate  (cytosol)

5. Shikimate dehydrogenase, EC 1.1.1.25, 1.1.1.282
   3-Dehydroshikimate + H+ + NADPH <=> Shikimate + NADP+  (cytosol)

6. Shikimate kinase, EC 2.7.1.71
   ATP C10H12N5O13P3 + Shikimate => ADP C10H12N5O10P2 + H+ + Shikimate 5-phosphate  (cytosol)

7. 3-phosphoshikimate 1-carboxyvinyltransferase, EC 2.5.1.19
   Phosphoenolpyruvate + Shikimate 5-phosphate <=> Phosphate + 5-O-(1-Carboxyvinyl)-3-phosphoshikimate  (cytosol)

8. Chorismate synthase, EC 4.2.3.5
   5-O-(1-Carboxyvinyl)-3-phosphoshikimate => Phosphate + Chorismate  (cytosol)

9. Anthranilate synthase, EC 4.1.3.27
   Chorismate + gln-L => Pyruvate + H+ + glu-L + Anthranilate  (cytosol)

10. Anthranilate phosphoribosyltransferase, EC 2.4.2.18
   Anthranilate + 5-Phospho-alpha-D-ribose 1-diphosphate => N-(5-Phospho-D-ribosyl)anthranilate + Diphosphate  (cytosol)

11. Phosphoribosylanthranilate isomerase (irreversible), EC 5.3.1.24
   N-(5-Phospho-D-ribosyl)anthranilate => 1-(2-Carboxyphenylamino)-1-deoxy-D-ribulose 5-phosphate  (cytosol)

12. Indole-3-glycerol-phosphate synthase, EC 4.1.1.48
   1-(2-Carboxyphenylamino)-1-deoxy-D-ribulose 5-phosphate + H+ => CO2 + C'-(3-Indolyl)-glycerol 3-phosphate + H2O  (cytosol)

13. Tryptophan synthase (indoleglycerol phosphate), EC 4.2.1.20
   C'-(3-Indolyl)-glycerol 3-phosphate + ser-L => trp-L + H2O + Glyceraldehyde 3-phosphate  (cytosol)

14. Tryptophanase (L-tryptophan), EC 4.1.99.1
   H2O + trp-L <=> Pyruvate + Indole + Ammonium  (cytosol)

15. Tryptophan synthase (indole), EC 4.2.1.122, 4.2.1.20
   Indole + ser-L => trp-L + H2O  (cytosol)

16. Chorismate mutase, EC 5.4.99.5
   Chorismate => Prephenate  (cytosol)

17. Prephenate dehydrogenase, EC 1.3.1.12
   NAD+ + Prephenate => CO2 + NADH + 3-(4-Hydroxyphenyl)pyruvate  (cytosol)

18. Prephenate dehydratase, EC 4.2.1.51, 4.2.1.91
   H+ + Prephenate => CO2 + Phenylpyruvate + H2O  (cytosol)